tissueModel_scramble (opencobra/cobratoolbox): Glycolysis/Gluconeogenesis
Organism: Homo sapiens
23 reactions and 64 genes.

- Acetaldehyde + H2O + NAD+ => Acetate + 2 H+ + NADH in the cytosol. Aldehyde dehydrogenase (acetaldehyde, NAD) (EC 1.2.1.3, 1.2.1.5), encoded by (ALDH3A1) or (ALDH7A1) or (ALDH1A2) or (ALDH3A2) or (ALDH3B2) or (ALDH1A2) or (ALDH3B1) or (ALDH1A1) or (ALDH1A2) or (ALDH9A1) or (ALDH1A3).
- Acetate + ATP C10H12N5O13P3 + CoA => Acetyl-CoA + AMP C10H12N5O7P + Diphosphate in the cytosol. Acetyl-CoA synthetase (EC 6.2.1.1), encoded by (AACS) or (ACSS2) or (ACSS2).
- Acetaldehyde + H2O + NAD+ => Acetate + 2 H+ + NADH in the mitochondrion. Aldehyde dehydrogenase  acetylaldehyde  NAD   mitochondrial (EC 1.2.1.3, 1.2.1.5), encoded by (ALDH1B1) or (ALDH2).
- Acetate + ATP C10H12N5O13P3 + CoA => Acetyl-CoA + AMP C10H12N5O7P + Diphosphate in the mitochondrion. Acetyl CoA synthetase (EC 6.2.1.1), encoded by ACSS1.
- Acetaldehyde + H2O + NADP+ => Acetate + 2 H+ + NADPH in the cytosol. Aldehyde dehydrogenase (acetaldehyde, NADP) (EC 1.2.1.-, 1.2.1.4, 1.2.1.5), encoded by (ALDH3B1) or (ALDH1A2) or (ALDH3B2) or (ALDH1A2) or (ALDH9A1) or (ALDH1A2) or (ALDH3A1) or (ALDH3A2).
- H2O + Phosphoenolpyruvate => D-Glycerate 2-phosphate in the cytosol. Enolase (EC 4.2.1.11), encoded by (ENO1) or (ENO3) or (26237.1) or (ENO3) or (ENO2).
- D-Glycerate 2-phosphate => 3-Phospho-D-glycerate in the cytosol. Phosphoglycerate mutase (EC 5.4.2.1, 5.4.2.11, 5.4.2.12), encoded by (BPGM) or (PGAM1) or (PGAM2) or (PGAM2) or (BPGM).
- 3-Phospho-D-glycerate + ATP C10H12N5O13P3 <=> 3-Phospho-D-glyceroyl phosphate + ADP C10H12N5O10P2 in the cytosol. Phosphoglycerate kinase (EC 2.7.2.3), encoded by (PGK1) or (MIA3) or (PGK2).
- 3-Phospho-D-glyceroyl phosphate + H2O => 3-Phospho-D-glycerate + H+ + Phosphate in the cytosol. Acylphosphatase (EC 3.6.1.7), encoded by (RWDD2A) or (ACYP2) or (ACYP1) or (ACYP1).
- 3-Phospho-D-glyceroyl phosphate => 2 3 Disphospho D glycerate C3H3O10P2 + H+ in the cytosol. Diphosphoglyceromutase (EC 5.4.2.4), encoded by (BPGM) or (PGAM1) or (PGAM2) or (PGAM2) or (BPGM).
- 2 3 Disphospho D glycerate C3H3O10P2 + H2O => 3-Phospho-D-glycerate + Phosphate in the cytosol. Diphosphoglycerate phosphatase, encoded by (BPGM) or (PGAM1) or (PGAM2) or (PGAM2) or (BPGM).
- Glyceraldehyde 3-phosphate + NAD+ + Phosphate <=> 3-Phospho-D-glyceroyl phosphate + H+ + NADH in the cytosol. Glyceraldehyde-3-phosphate dehydrogenase (EC 1.2.1.12, 1.2.1.59), encoded by (GAPDH) or (GAPDHS).
- Dihydroxyacetone phosphate + Glyceraldehyde 3-phosphate => D-Fructose 1,6-bisphosphate in the cytosol. Fructose-bisphosphate aldolase (EC 4.1.2.13), encoded by (ALDOA) or (ALDOA) or (ALDOA) or (ALDOC) or (ALDOB).
- D-Fructose 1,6-bisphosphate + H2O => D-Fructose 6-phosphate + Phosphate in the cytosol. Fructose-bisphosphatase (EC 3.1.3.11), encoded by (FBP1) or (FBP2).
- ATP C10H12N5O13P3 + D-Fructose 6-phosphate => ADP C10H12N5O10P2 + D-Fructose 1,6-bisphosphate + H+ in the cytosol. Phosphofructokinase (EC 2.7.1.11), encoded by (PFKP) or (PFKL) or (PFKP and PFKL) or (PFKP and PFKM) or (PFKM) or (PFKP and PFKL) or (PFKL) or (PFKL and PFKM) or (PFKM and PFKL).
- D-Glucose 6-phosphate <=> D-Fructose 6-phosphate in the cytosol. Glucose-6-phosphate isomerase (EC 5.3.1.9), encoded by GPI.
- D-Glucose 6-phosphate + H2O => glc-D + Phosphate in the endoplasmic reticulum. Glucose-6-phosphate phosphatase, edoplasmic reticular (EC 3.1.3.58, 3.1.3.9), encoded by (G6PC2) or (G6PC1) or (G6PC3).
- ATP C10H12N5O13P3 + glc-D => ADP C10H12N5O10P2 + D-Glucose 6-phosphate + H+ in the cytosol. Hexokinase (D-glucose:ATP) (EC 2.7.1.1, 2.7.1.2), encoded by (HK1) or (HKDC1) or (GCK) or (HK1) or (HK2) or (GCK) or (HK1) or (GCK) or (HK1) or (HK3) or (HK1).
- D-Glucose 6-phosphate => D-Glucose 1-phosphate in the cytosol. Phosphoglucomutase (EC 5.4.2.2, 5.4.2.5, 5.4.2.8), encoded by (PGM1) or (PGM2).
- lac-L + NAD+ <=> H+ + NADH + Pyruvate in the cytosol. L-lactate dehydrogenase (EC 1.1.1.27), encoded by (LDHAL6A) or (LDHC) or (UEVLD) or (LDHB) or (LDHB and LDHA) or (LDHA) or (LDHC) or (LDHAL6B).
- CoA + NAD+ + Pyruvate => Acetyl-CoA + CO2 + NADH in the mitochondrion. Pyruvate dehydrogenase (EC 1.2.1, 1.2.1.51, 1.2.4.1), encoded by (DLD and PDHX) and (PDHA2 and PDHB) and (DLAT) or (DLD and PDHX) and (PDHA1 and PDHB) and (DLAT).
- GTP C10H12N5O14P3 + Oxaloacetate => CO2 + GDP C10H12N5O11P2 + Phosphoenolpyruvate in the mitochondrion. Phosphoenolpyruvate carboxykinase (GTP) (EC 4.1.1.32), encoded by PCK2.
- ADP C10H12N5O10P2 + H+ + Phosphoenolpyruvate => ATP C10H12N5O13P3 + Pyruvate in the cytosol. Pyruvate kinase (EC 2.7.1.40), encoded by (TMEM54) or (PKLR) or (PKM) or (PKLR) or (PKM) or (PKM).

Genes: AACS, ACSS2, ACSS1, RWDD2A, ACYP2, ACYP1, ALDH3A1, ALDH7A1, ALDH1A2, ALDH3A2, ALDH3B2, ALDH3B1, ALDH1A1, ALDH9A1, ALDH1A3, ALDH1B1, ALDH2, BPGM, PGAM1, PGAM2, ENO1, ENO3, 26237.1, ENO2, ALDOA, ALDOC, ALDOB, FBP1, FBP2, G6PC2, G6PC1, G6PC3, GAPDH, GAPDHS, HK1, HKDC1, GCK, HK2, HK3, LDHAL6A, LDHC, UEVLD, LDHB, LDHA, LDHAL6B, DLD, PDHX, PDHA2, PDHB, DLAT, PDHA1, PCK2, PFKP, PFKL, PFKM, GPI, PGK1, MIA3, PGK2, PGM1, PGM2, TMEM54, PKLR, PKM